L_lactis_3A (DriesClose/Validation-PaRMMoSaHN): fatty acid beta-oxidation (peroxisome, yeast)
Organism: an organism or community that the file does not name
19 reactions and 2 genes.

reaction | equation | compartment | EC | gene rule | PMID
rxn00598_c0: Succinyl-CoA:acetyl-CoA C-acyltransferase | CoA + 3-Oxoadipyl-CoA → Acetyl-CoA + Succinyl-CoA | cytosol | 2.3.1.9, 2.3.1.16 | EABAIN_08110 or EABAIN_09725 | -
rxn00676_c0: acetyl-CoA:propanoyl-CoA 2-C-acetyltransferase | Acetyl-CoA + Propionyl-CoA ⇌ CoA + 2-Methylacetoacetyl-CoA | cytosol | 2.3.1.9, 2.3.1.16 | EABAIN_08110 or EABAIN_09725 | -
rxn00874_c0: butanoyl-CoA:acetyl-CoA C-butanoyltransferase | Acetyl-CoA + Butyryl-CoA ⇌ CoA + 3-Oxohexanoyl-CoA | cytosol | 2.3.1.9, 2.3.1.16 | EABAIN_08110 or EABAIN_09725 | -
rxn02680_c0: Octanoyl-CoA:acetyl-CoA C-acyltransferase | Acetyl-CoA + Octanoyl-CoA ⇌ CoA + 3-Oxodecanoyl-CoA | cytosol | 2.3.1.9, 2.3.1.16 | EABAIN_08110 or EABAIN_09725 | -
rxn02804_c0: myristoyl-CoA:acetylCoA C-myristoyltransferase | Acetyl-CoA + Myristoyl-CoA ⇌ CoA + 3-Oxopalmitoyl-CoA | cytosol | 2.3.1.9, 2.3.1.16 | EABAIN_08110 or EABAIN_09725 | -
rxn03243_c0: Decanoyl-CoA:acetyl-CoA C-acyltransferase | Acetyl-CoA + Decanoyl-CoA ⇌ CoA + 3-Oxododecanoyl-CoA | cytosol | 2.3.1.9, 2.3.1.16 | EABAIN_08110 or EABAIN_09725 | -
rxn03248_c0: Hexanoyl-CoA:acetyl-CoA C-acyltransferase | Acetyl-CoA + Hexanoyl-CoA ⇌ CoA + 3-Oxooctanoyl-CoA | cytosol | 2.3.1.9, 2.3.1.16 | EABAIN_08110 or EABAIN_09725 | -
rxn03796_c0: rxn03796 | CoA + Benzoyl acetyl-CoA ⇌ H+ + Acetyl-CoA + Benzoyl-CoA | cytosol | 2.3.1.9, 2.3.1.16 | EABAIN_08110 or EABAIN_09725 | -
rxn05831_c0: Acyl-CoA:acetyl-CoA C-acyltransferase | Acetyl-CoA + Acyl-CoA ⇌ CoA + 3-Oxoacyl-CoA | cytosol | 2.3.1.9, 2.3.1.16 | EABAIN_08110 or EABAIN_09725 | -
rxn06510_c0: Lauroyl-CoA:acetyl-CoA C-acyltransferase | Acetyl-CoA + Lauroyl-CoA ⇌ CoA + 3-Oxotetradecanoyl-CoA | cytosol | 2.3.1.9, 2.3.1.16 | EABAIN_08110 or EABAIN_09725 | -
rxn07681_c0: rxn07681 | Acetyl-CoA + OPC6-CoA ⇌ CoA + 3-Oxo-OPC8-CoA | cytosol | 2.3.1.9, 2.3.1.16 | EABAIN_08110 or EABAIN_09725 | -
rxn07685_c0: rxn07685 | Acetyl-CoA + OPC4-CoA ⇌ CoA + 3-Oxo-OPC6-CoA | cytosol | 2.3.1.9, 2.3.1.16 | EABAIN_08110 or EABAIN_09725 | -
rxn07689_c0: rxn07689 | Acetyl-CoA + (+)-7-Isojasmonic acid CoA ⇌ CoA + 3-Oxo-OPC4-CoA | cytosol | 2.3.1.9, 2.3.1.16 | EABAIN_08110 or EABAIN_09725 | -
rxn07727_c0: rxn07727 | Acetyl-CoA + (4Z,7Z,10Z,13Z,16Z,19Z)-Docosahexaenoyl-CoA ⇌ CoA + (6Z,9Z,12Z,15Z,18Z,21Z)-3-Oxotetracosahexa-6,9,12,15,18,21-enoyl-CoA | cytosol | 2.3.1.9, 2.3.1.16 | EABAIN_08110 or EABAIN_09725 | -
rxn07743_c0: rxn07743 | Acetyl-CoA + (4Z,7Z,10Z,13Z,16Z)-Docosapentaenoyl-CoA ⇌ CoA + (6Z,9Z,12Z,15Z,18Z)-3-Oxotetracosapenta-6,9,12,15,18-enoyl-CoA | cytosol | 2.3.1.9, 2.3.1.16 | EABAIN_08110 or EABAIN_09725 | -
rxn07880_c0: 7-methyl-3-oxo-6-octenoyl-CoA:acetyl-CoA C-acyltransferase | CoA + 7-Methyl-3-oxo-6-octenoyl-CoA ⇌ Acetyl-CoA + 5-Methylhex-4-enoyl-CoA | cytosol | 2.3.1.9, 2.3.1.16 | EABAIN_08110 or EABAIN_09725 | -
rxn07884_c0: 3-methylcrotonyl-CoA:acetyl-CoA C-acyltransferase | CoA + 5-Methyl-3-oxo-4-hexenoyl-CoA ⇌ H+ + Acetyl-CoA + Dimethylacryloyl-CoA | cytosol | 2.3.1.9, 2.3.1.16 | EABAIN_08110 or EABAIN_09725 | -
rxn03288_c0: acetyl-CoA C-acyltransferase, putative / 3-ketoacyl-CoA thiolase, putative | CoA + 3alpha,7alpha-Dihydroxy-5beta-24-oxocholestanoyl-CoA → Propionyl-CoA + Chenodeoxyglycocholoyl-CoA | cytosol | 2.3.1.9, 2.3.1.16 | EABAIN_08110 or EABAIN_09725 | -
rxn08767_c0: 3-ketoacyl-CoA thiolase | CoA + 3-Oxostearoyl-CoA → H+ + Acetyl-CoA + Palmitoyl-CoA | cytosol | 2.3.1.9, 2.3.1.16 | EABAIN_08110 or EABAIN_09725 | -

Genes: EABAIN_08110, EABAIN_09725